One subsystem of Path2Models BMID000000142182, a genome-scale metabolic model of Mesorhizobium australicum (strain LMG 24608 / HAMBI 3006 / WSM2073): 41 reactions and 66 genes.
The model assigns no subsystems; reactions are grouped by the KEGG pathway of their KEGG reaction, so a group may be only a fragment of its pathway. Arrows are two-way because the pipeline did not curate directions.

1. L-serine hydro-lyase (adding homocysteine; L-cystathionine-forming), EC 4.2.1.22
   H2O + L-cystathionine dizwitterion ⇌ homocysteine zwitterion + L-serine  (intracellular)
   Genes: MESAU_RS03760 [Mesau_00765]

2. Trimethylaminoacetate:L-homosysteine S-methyltransferase, EC 2.1.1.5
   homocysteine zwitterion + betaine ⇌ N,N-dimethylglycine zwitterion + L-methionine zwitterion  (intracellular)
   Genes: MESAU_RS17735 [Mesau_03641] or bmt [Mesau_03658]

3. N,N-dimethylglycine:electron-transfer flavoprotein oxidoreductase (demethylating), EC 1.5.8.4
   H2O + Electron-transferring flavoprotein + N,N-dimethylglycine zwitterion ⇌ a reduced electron-transfer flavoprotein + sarcosine + formaldehyde  (intracellular)
   Genes: MESAU_RS16310 [Mesau_03350] or MESAU_RS17595 [Mesau_03612] or MESAU_RS28225 [Mesau_05797]

4. sarcosine:electron-transfer flavoprotein oxidoreductase (demethylating), EC 1.5.8.3
   H2O + Electron-transferring flavoprotein + sarcosine ⇌ a reduced electron-transfer flavoprotein + glycine + formaldehyde  (intracellular)
   Genes: MESAU_RS09230 [Mesau_01876] or MESAU_RS09240 [Mesau_01878] or MESAU_RS09245 [Mesau_01879] or MESAU_RS09250 [Mesau_01880] or MESAU_RS15010 [Mesau_03080] or soxG [Mesau_03616] or MESAU_RS17620 [Mesau_03617] or MESAU_RS17625 [Mesau_03618] or MESAU_RS17630 [Mesau_03619] or MESAU_RS25525 [Mesau_05235] or MESAU_RS25530 [Mesau_05236] or MESAU_RS25540 [Mesau_05238] or MESAU_RS25545 [Mesau_05239]

5. sarcosine:oxygen oxidoreductase (demethylating), EC 1.5.3.1
   H2O + sarcosine + dioxygen ⇌ hydrogen peroxide + glycine + formaldehyde  (intracellular)
   Genes: MESAU_RS09230 [Mesau_01876] or MESAU_RS09240 [Mesau_01878] or MESAU_RS09245 [Mesau_01879] or MESAU_RS09250 [Mesau_01880] or MESAU_RS15010 [Mesau_03080] or soxG [Mesau_03616] or MESAU_RS17620 [Mesau_03617] or MESAU_RS17625 [Mesau_03618] or MESAU_RS17630 [Mesau_03619] or MESAU_RS25525 [Mesau_05235] or MESAU_RS25530 [Mesau_05236] or MESAU_RS25540 [Mesau_05238] or MESAU_RS25545 [Mesau_05239]

6. L-Serine:glyoxylate aminotransferase, EC 2.6.1.45
   L-serine + glyoxylate ⇌ glycine + 3-hydroxypyruvate  (intracellular)
   Genes: MESAU_RS04655 [Mesau_00945] or MESAU_RS17460 [Mesau_03585] or glyA [Mesau_00947] or glyA [Mesau_04534] or MESAU_RS27715 [Mesau_05686]

7. L-Allothreonine acetaldehyde-lyase, EC 4.1.2.48, 4.1.2.49, 4.1.2.5
   glycine + acetaldehyde ⇌ L-allothreonine zwitterion  (intracellular)
   Genes: MESAU_RS09520 [Mesau_01935]

8. 5,10-Methylenetetrahydrofolate:glycine hydroxymethyltransferase, EC 2.1.2.1
   (6R)-5,10-methylenetetrahydrofolate + H2O + glycine ⇌ L-serine + (6S)-5,6,7,8-tetrahydrofolate  (intracellular)
   Genes: glyA [Mesau_00947] or glyA [Mesau_04534] or MESAU_RS27715 [Mesau_05686] or MESAU_RS03345 [Mesau_00678] or MESAU_RS04645 [Mesau_00943] or MESAU_RS07295 [Mesau_01483] or gcvT [Mesau_03836] or MESAU_RS25470 [Mesau_05223] or MESAU_RS25550 [Mesau_05240]

9. L-Serine:pyruvate aminotransferase, EC 2.6.1.51
   pyruvate + L-serine ⇌ L-alanine zwitterion + 3-hydroxypyruvate  (intracellular)
   Genes: MESAU_RS04655 [Mesau_00945] or MESAU_RS17460 [Mesau_03585]

10. D-Glycerate:NAD+ 2-oxidoreductase, EC 1.1.1.26, 1.1.1.29, 1.1.1.79, 1.1.1.81
   H(+) + NADH(2-) + 3-hydroxypyruvate ⇌ D-glycerate + NAD(+)  (intracellular)
   Genes: MESAU_RS00360 [Mesau_00073] or MESAU_RS01635 [Mesau_00332]

11. D-Glycerate:NADP+ 2-oxidoreductase, EC 1.1.1.79, 1.1.1.81, 1.1.1.92
   H(+) + 3-hydroxypyruvate + NADPH ⇌ D-glycerate + NADP(+)  (intracellular)
   Genes: MESAU_RS00360 [Mesau_00073] or MESAU_RS01635 [Mesau_00332]

12. L-Aspartate-4-semialdehyde:NADP+ oxidoreductase (phosphorylating), EC 1.2.1.11
   H(+) + 4-phosphonato-L-aspartic acid(2-) + NADPH ⇌ L-aspartate 4-semialdehyde + NADP(+) + phosphate  (intracellular)
   Genes: MESAU_RS04990 [Mesau_01014]

13. L-2,4-diaminobutyrate:2-oxoglutarate 4-aminotransferase, EC 2.6.1.-, 2.6.1.76
   2-oxoglutarate + L-2,4-diazaniumylbutyrate ⇌ L-aspartate 4-semialdehyde + L-glutamate  (intracellular)
   Genes: ectB [Mesau_05830] or MESAU_RS26370 [Mesau_05404]

14. L-Homoserine:NAD+ oxidoreductase, EC 1.1.1.3
   H(+) + NADH(2-) + L-aspartate 4-semialdehyde ⇌ L-homoserine zwitterion + NAD(+)  (intracellular)
   Genes: MESAU_RS18515 [Mesau_03801]

15. ATP:L-homoserine O-phosphotransferase, EC 2.7.1.39
   H(+) + O-phosphonato-L-homoserine(2-) + ADP ⇌ ATP + L-homoserine zwitterion  (intracellular)
   Genes: MESAU_RS24890 [Mesau_05103]

16. L-homoserine:NADP+ oxidoreductase, EC 1.1.1.3
   H(+) + L-aspartate 4-semialdehyde + NADPH ⇌ L-homoserine zwitterion + NADP(+)  (intracellular)
   Genes: MESAU_RS18515 [Mesau_03801]

17. 3-Phospho-D-glycerate:NAD+ 2-oxidoreductase, EC 1.1.1.95
   H(+) + NADH(2-) + 3-phospho-hydroxypyruvate ⇌ 3-phospho-D-glycerate + NAD(+)  (intracellular)
   Genes: serA [Mesau_01343] or MESAU_RS08505 [Mesau_01730] or MESAU_RS25765 [Mesau_05283] or MESAU_RS26270 [Mesau_05384]

18. 2-Phospho-D-glycerate 2,3-phosphomutase, EC 5.4.2.1, 5.4.2.4
   3-phospho-D-glycerate ⇌ 2-phospho-D-glycerate  (intracellular)
   Genes: MESAU_RS03690 [Mesau_00751] or MESAU_RS14565 [Mesau_02986] or MESAU_RS25030 [Mesau_05133]

19. L-threonine:NAD+ oxidoreductase, EC 1.1.1.103
   2 H(+) + NADH(2-) + L-2-amino-3-oxobutanoate ⇌ L-threonine zwitterion + NAD(+)  (intracellular)
   Genes: tdh [Mesau_04615] or tdh [Mesau_05690]

20. dihydrolipoylprotein:NAD+ oxidoreductase, EC 1.8.1.4
   H(+) + NADH(2-) + lipoylprotein ⇌ dihydrolipoylprotein + NAD(+)  (intracellular)
   Genes: lpdA [Mesau_00865] or lpdA [Mesau_01067] or lpdA [Mesau_04175]

21. S-aminomethyldihydrolipoylprotein:(6S)-tetrahydrofolate aminomethyltransferase (ammonia-forming), EC 2.1.2.10
   NH4(+) + dihydrolipoylprotein + (6R)-5,10-methylenetetrahydrofolate ⇌ (6S)-5,6,7,8-tetrahydrofolate + S(8)-aminomethyldihydrolipoylprotein  (intracellular)
   Genes: MESAU_RS03345 [Mesau_00678] or MESAU_RS04645 [Mesau_00943] or MESAU_RS07295 [Mesau_01483] or gcvT [Mesau_03836] or MESAU_RS25470 [Mesau_05223] or MESAU_RS25550 [Mesau_05240] or glyA [Mesau_00947] or glyA [Mesau_04534] or MESAU_RS27715 [Mesau_05686]

22. glycine:lipoylprotein oxidoreductase (decarboxylating and acceptor-aminomethylating), EC 1.4.4.2
   CO(2) + S(8)-aminomethyldihydrolipoylprotein ⇌ glycine + lipoylprotein  (intracellular)
   Genes: gcvP [Mesau_03834]

23. L-threonine acetaldehyde-lyase (glycine-forming), EC 4.1.2.48, 4.1.2.5
   glycine + acetaldehyde ⇌ L-threonine zwitterion  (intracellular)
   Genes: MESAU_RS09520 [Mesau_01935]

24. L-threonine ammonia-lyase (2-oxobutanoate-forming), EC 4.3.1.19
   NH4(+) + 2-oxobutanoate ⇌ L-threonine zwitterion  (intracellular)
   Genes: MESAU_RS04020 [Mesau_00816] or MESAU_RS07930 [Mesau_01613] or ilvA [Mesau_04341] or MESAU_RS24290 [Mesau_04981] or eutB [Mesau_05395]

25. O-phospho-L-homoserine phosphate-lyase (adding water;L-threonine-forming), EC 4.2.3.1, 4.2.99.2
   O-phosphonato-L-homoserine(2-) + H2O ⇌ L-threonine zwitterion + phosphate  (intracellular)
   Genes: thrC [Mesau_05089]

26. Acetyl-CoA:glycine C-acetyltransferase, EC 2.3.1.29, 2.3.1.37
   H(+) + CoA + L-2-amino-3-oxobutanoate ⇌ acetyl-CoA(4-) + glycine  (intracellular)
   Genes: MESAU_RS22510 [Mesau_04616]

27. succinyl-CoA:glycine C-succinyltransferase (decarboxylating), EC 2.3.1.37
   H(+) + glycine + succinyl-CoA(5-) ⇌ CoA + CO(2) + 5-aminolevulinate  (intracellular)
   Genes: hemA [Mesau_02488] or hemA [Mesau_05977]

28. Glycine:2-oxoglutarate aminotransferase, EC 2.6.1.4, 2.6.1.44
   2-oxoglutarate + glycine ⇌ glyoxylate + L-glutamate  (intracellular)
   Genes: MESAU_RS04655 [Mesau_00945] or MESAU_RS17460 [Mesau_03585]

29. 3-Phosphoserine:2-oxoglutarate aminotransferase, EC 2.6.1.52
   2-oxoglutarate + O-phospho-L-serine ⇌ 3-phospho-hydroxypyruvate + L-glutamate  (intracellular)
   Genes: MESAU_RS06605 [Mesau_01342]

30. Glycine:ferricytochrome-c oxidoreductase (deaminating), EC 1.4.2.1
   H2O + 2 ferricytochrome c + glycine ⇌ 2 H(+) + NH4(+) + 2 ferrocytochrome c + glyoxylate  (intracellular)
   Genes: MESAU_RS04655 [Mesau_00945] or MESAU_RS17460 [Mesau_03585]

31. glycine:oxygen oxidoreductase (deaminating), EC 1.4.3.19, 1.4.3.3
   H2O + glycine + dioxygen ⇌ NH4(+) + hydrogen peroxide + glyoxylate  (intracellular)
   Genes: MESAU_RS04655 [Mesau_00945] or MESAU_RS17460 [Mesau_03585]

32. L-serine ammonia-lyase, EC 4.2.1.13, 4.3.1.15, 4.3.1.17, 4.3.1.19
   NH4(+) + pyruvate ⇌ L-serine  (intracellular)
   Genes: MESAU_RS19500 [Mesau_04001] or MESAU_RS04020 [Mesau_00816] or MESAU_RS07930 [Mesau_01613] or ilvA [Mesau_04341] or MESAU_RS24290 [Mesau_04981] or eutB [Mesau_05395]

33. O-phospho-L-serine phosphohydrolase, EC 3.1.3.2, 3.1.3.26, 3.1.3.3, 3.1.3.8
   H2O + O-phospho-L-serine ⇌ L-serine + phosphate  (intracellular)
   Genes: serB [Mesau_03494]

34. CDP-diacylglycerol:L-serine 3-phosphatidyltransferase, EC 2.7.8.8
   H(+) + CMP + 3-sn-phosphatidyl-L-serine ⇌ a CDP-diacylglycerol + L-serine  (intracellular)
   Genes: MESAU_RS23580 [Mesau_04835]

35. L-serine hydro-lyase [adding 1-C-(indol-3-yl)glycerol 3-phosphate; L-tryptophan and glyceraldehyde-3-phosphate-forming], EC 4.2.1.20
   H2O + D-glyceraldehyde 3-phosphate + L-tryptophan zwitterion ⇌ L-serine + (1S,2R)-1-C-(indol-3-yl)glycerol 3-phosphate(2-)  (intracellular)
   Genes: trpA [Mesau_00400] or trpB [Mesau_00401]

36. L-serine hydro-lyase (adding hydrogen sulfide, L-cysteine-forming), EC 4.2.1.22, 4.4.1.1
   H2O + L-cysteine zwitterion ⇌ H(+) + L-serine + hydrogen sulfide  (intracellular)
   Genes: MESAU_RS03760 [Mesau_00765]

37. aminoacetone:oxygen oxidoreductase(deaminating), EC 1.4.3.21, 1.4.3.4
   NH4(+) + hydrogen peroxide + methylglyoxal ⇌ ammonioacetone + H2O + dioxygen  (intracellular)
   Genes: MESAU_RS07320 [Mesau_01489]

38. L-Aspartate-4-semialdehyde:NAD+ oxidoreductase, EC 1.2.1.-
   H2O + L-aspartate 4-semialdehyde + NAD(+) ⇌ H(+) + H(+) + NADH(2-) + L-aspartate(1-)  (intracellular)
   Genes: MESAU_RS26365 [Mesau_05403]

39. ATP:L-aspartate 4-phosphotransferase, EC 2.7.2.4
   ATP + L-aspartate(1-) ⇌ 4-phosphonato-L-aspartic acid(2-) + ADP  (intracellular)
   Genes: MESAU_RS08235 [Mesau_01676]

40. R09800, EC 4.2.1.108
   H2O + ectoine zwitterion ⇌ N-alpha-Acetyl-L-2,4-diaminobutyrate  (intracellular)
   Genes: doeA [Mesau_05393]

41. N2-acetyl-L-2,4-diaminobutanoate amidohydrolase, EC 3.5.1.-
   H2O + N-alpha-Acetyl-L-2,4-diaminobutyrate ⇌ acetate + L-2,4-diazaniumylbutyrate  (intracellular)
   Genes: doeB [Mesau_05392]

Subsystem: Glycine, serine and threonine metabolism